One subsystem of bin.5.orig (franciscozorrilla/metaGEM), a genome-scale metabolic model of an organism or community that the file does not name: 13 reactions and 7 genes.
The model file names no subsystems; reactions are grouped by the subsystem or pathway that their identifiers have in BiGG, VMH, KEGG or MetaCyc, so a group may be only a fragment of its pathway.

1. Aspartate kinase, EC 2.7.2.4
   L-Aspartate + ATP <-> 4-Phospho-L-aspartate + ADP  (cytosol)
   Genes: NODE_2904_length_1800_cov_2_571347

2. Aspartate-semialdehyde dehydrogenase, EC 1.2.1.11
   L-Aspartate 4-semialdehyde + NADP+ + Phosphate <-> 4-Phospho-L-aspartate + H+ + NADPH  (cytosol)

3. Homoserine dehydrogenase (NADPH), EC 1.1.1.3
   L-Homoserine + NADP+ <-> L-Aspartate 4-semialdehyde + H+ + NADPH  (cytosol)
   Genes: NODE_2904_length_1800_cov_2_571347

4. Dihydrodipicolinate synthase
   L-Aspartate 4-semialdehyde + Pyruvate -> 2,3-Dihydrodipicolinate + H+ + 2 H2O  (cytosol)

5. Dihydrodipicolinate reductase (NADPH), EC 1.3.1.26
   2,3-Dihydrodipicolinate + H+ + NADPH -> NADP+ + 2,3,4,5-Tetrahydrodipicolinate  (cytosol)

6. Tetrahydrodipicolinate succinylase, EC 2.3.1.117
   H2O + Succinyl-CoA + 2,3,4,5-Tetrahydrodipicolinate -> CoA + N-Succinyl-2-L-amino-6-oxoheptanedioate  (cytosol)

7. Succinyldiaminopimelate transaminase, EC 2.6.1.17
   2-Oxoglutarate + N-Succinyl-LL-2,6-diaminoheptanedioate <-> L-Glutamate + N-Succinyl-2-L-amino-6-oxoheptanedioate  (cytosol)
   Genes: NODE_3087_length_1729_cov_2_228196

8. Homoserine kinase, EC 2.7.1.39
   ATP + L-Homoserine -> ADP + H+ + O-Phospho-L-homoserine  (cytosol)

9. Threonine synthase, EC 4.2.3.1
   H2O + O-Phospho-L-homoserine -> Phosphate + L-Threonine  (cytosol)
   Genes: NODE_2373_length_2043_cov_2_119718

10. Succinyl-diaminopimelate desuccinylase, EC 3.5.1.18
   H2O + N-Succinyl-LL-2,6-diaminoheptanedioate -> LL-2,6-Diaminoheptanedioate + Succinate  (cytosol)

11. Diaminopimelate epimerase, EC 5.1.1.7
   LL-2,6-Diaminoheptanedioate <-> Meso-2,6-Diaminoheptanedioate  (cytosol)
   Genes: NODE_4751_length_1339_cov_2_230530

12. Diaminopimelate decarboxylase, EC 4.1.1.20
   Meso-2,6-Diaminoheptanedioate + H+ -> CO2 + L-Lysine  (cytosol)
   Genes: NODE_2880_length_1809_cov_2_013113

13. Lysine decarboxylase, EC 4.1.1.18
   H+ + L-Lysine -> 1,5-Diaminopentane + CO2  (cytosol)
   Genes: NODE_6979_length_1064_cov_2_660059 or NODE_7016_length_1062_cov_1_988083

Genes: NODE_2904_length_1800_cov_2_571347, NODE_2880_length_1809_cov_2_013113, NODE_4751_length_1339_cov_2_230530, NODE_6979_length_1064_cov_2_660059, NODE_7016_length_1062_cov_1_988083, NODE_3087_length_1729_cov_2_228196, NODE_2373_length_2043_cov_2_119718

Subsystem: Threonine and Lysine Metabolism